One subsystem of KBase model GCF_000063525.1, a genome-scale metabolic model of Synechococcus sp. RCC307: 6 reactions and 7 genes.
The model file names no subsystems; reactions are grouped by the subsystem or pathway that their identifiers have in BiGG, VMH, KEGG or MetaCyc, so a group may be only a fragment of its pathway.

1. dTTP:alpha-D-glucose-1-phosphate thymidylyltransferase, EC 2.7.7.24
   Glucose-1-phosphate + TTP <=> PPi + dTDPglucose  (cytosol)
   Genes: SYNRCC307_RS00405

2. dTDPglucose 4,6-hydro-lyase, EC 4.2.1.46
   dTDPglucose => H2O + dTDP-4-oxo-6-deoxy-D-glucose  (cytosol)
   Genes: SYNRCC307_RS00900 and SYNRCC307_RS00420

3. dTDP-4-dehydro-6-deoxy-D-glucose 3,5-epimerase, EC 5.1.3.13
   dTDP-4-oxo-6-deoxy-D-glucose <=> dTDP-4-oxo-L-rhamnose  (cytosol)
   Genes: SYNRCC307_RS00410

4. dTDP-6-deoxy-L-mannose:NADP+ 4-oxidoreductase, EC 1.1.1.133
   NADP + dTDP-rhamnose <=> NADPH + H+ + dTDP-4-oxo-L-rhamnose  (cytosol)
   Genes: SYNRCC307_RS00415

5. 1D-myo-Inositol 3-phosphate phosphohydrolase, EC 3.1.3.25
   H2O + Inositol 3-phosphate => Phosphate + L-Inositol  (cytosol)
   Genes: SYNRCC307_RS06525

6. ATP:D-glucose 6-phosphotransferase, EC 2.7.1.1, 2.7.1.2
   ATP + D-Glucose <=> ADP + H+ + D-glucose-6-phosphate  (cytosol)
   Genes: SYNRCC307_RS04550

Genes: SYNRCC307_RS00410, SYNRCC307_RS00900, SYNRCC307_RS00420, SYNRCC307_RS00405, SYNRCC307_RS06525, SYNRCC307_RS04550, SYNRCC307_RS00415

Subsystem: Streptomycin biosynthesis